One subsystem of AGORA2 Acinetobacter radioresistens TG02010, a genome-scale metabolic model of Acinetobacter radioresistens TG02010, version 2.01: 4 reactions and 2 genes.

1. Coniferyl aldehyde:NADP oxidoreductase
   Coniferaldehyde + Water + Nicotinamide adenine dinucleotide phosphate ⇌ Ferulate + 2 proton + Nicotinamide adenine dinucleotide phosphate - reduced  (cytosol)
   Genes: B802_RS0107870 or hemA

2. Coniferyl aldehyde:NAD oxidoreductase
   Coniferaldehyde + Water + Nicotinamide adenine dinucleotide ⇌ Ferulate + 2 proton + Nicotinamide adenine dinucleotide - reduced  (cytosol)
   Genes: hemA or B802_RS0107870

3. sinapoyl aldehyde:NADP oxidoreductase
   Water + Nicotinamide adenine dinucleotide phosphate + Sinapaldehyde ⇌ 2 proton + Nicotinamide adenine dinucleotide phosphate - reduced + Sinapate  (cytosol)
   Genes: B802_RS0107870 or hemA

4. sinapoyl aldehyde:NAD oxidoreductase
   Water + Nicotinamide adenine dinucleotide + Sinapaldehyde ⇌ 2 proton + Nicotinamide adenine dinucleotide - reduced + Sinapate  (cytosol)
   Genes: B802_RS0107870 or hemA

Subsystem: Phenylpropanoid biosynthesis